Cardiolipin Biosynthesis CL(12:0/12:0/i-18:0/19:0) (SMP0263788)

Organism: Mus musculus
Category: Metabolite Pathway / Metabolic

Summary
Cardiolipin (CL) is an important component of the inner mitochondrial membrane where it constitutes about 20% of the total lipid composition. It is essential for the optimal function of numerous enzymes that are involved in mitochondrial energy metabolism (Wikipedia). Cardiolipin biosynthesis occurs mainly in the mitochondria, but there also exists an alternative synthesis route for CDP-diacylglycerol that takes place in the endoplasmic reticulum. This second route may supplement this pathway. All membrane-localized enzymes are coloured dark green in the image. First, dihydroxyacetone phosphate (or glycerone phosphate) from glycolysis is used by the cytosolic enzyme glycerol-3-phosphate dehydrogenase [NAD(+)] to synthesize sn-glycerol 3-phosphate. Second, the mitochondrial outer membrane enzyme glycerol-3-phosphate acyltransferase esterifies an acyl-group to the sn-1 position of sn-glycerol 3-phosphate to form 1-acyl-sn-glycerol 3-phosphate (lysophosphatidic acid or LPA). Third, the enzyme 1-acyl-sn-glycerol-3-phosphate acyltransferase converts LPA into phosphatidic acid (PA or 1,2-diacyl-sn-glycerol 3-phosphate) by esterifying an acyl-group to the sn-2 position of the glycerol backbone. PA is then transferred to the inner mitochondrial membrane to continue cardiolipin synthesis. Fourth, magnesium-dependent phosphatidate cytidylyltransferase catalyzes the conversion of PA into CDP-diacylglycerol. Fifth, CDP-diacylglycerol--glycerol-3-phosphate 3-phosphatidyltransferase synthesizes phosphatidylglycerophosphate (PGP). Sixth, phosphatidylglycerophosphatase and protein-tyrosine phosphatase dephosphorylates PGP to form phosphatidylglycerol (PG). Last, cardiolipin synthase catalyzes the synthesis of cardiolipin by transferring a phosphatidyl group from a second CDP-diacylglycerol to PG. It requires a divalent metal cation cofactor.

References
PMID 3027100, PMID 3755721, PMID 3015943, PMID 1721057, PMID 16682971, PMID 16141072